Pyruvate metabolism in Lactobacillus rhamnosus LRHMDP2
Subsystem of AGORA2 Lactobacillus rhamnosus LRHMDP2, a genome-scale metabolic model of Lactobacillus rhamnosus LRHMDP2, version 2.01. It holds 20 reactions and 46 genes.
Reactions are grouped by the subsystem they have in other AGORA2 strains.

1. Acyl-CoA hydrolase
   Acyl coenzyme A + H2O ⇌ R total + CoA + 2 H+  (cytoplasm)
   Genes: LRHMDP2_RS11190

2. (R)-Acetoin racemase
   (R)-Acetoin ⇌ (S)-Acetoin  (cytoplasm)
   Genes: LRHMDP2_RS12695 or WP_005714891.1 or LRHMDP2_RS09310 or WP_005684370.1

3. alcohol dehydrogenase (glycerol), EC 1.1.1.1
   D-Glyceraldehyde + H+ + NADH ⇌ Glycerol + NAD+  (cytoplasm)
   Genes: WP_005715016.1 or WP_005715155.1 or WP_049168947.1 or LRHMDP2_RS07195 or WP_005714272.1 or WP_005715166.1 or LRHMDP2_RS11245 or LRHMDP2_RS00450

4. alcohol dehydrogenase (butanol), EC 1.1.1.-
   butanol + NAD+ ⇌ Butanal + H+ + NADH  (cytoplasm)
   Genes: unknown gene and (WP_005715313.1 or LRHMDP2_RS10490)

5. Dihydroxyacetone phosphotransferase, EC 2.7.1.121
   glycerone + Phosphoenolpyruvate → Dihydroxyacetone phosphate + Pyruvate  (cytoplasm)
   Genes: LRHMDP2_RS12305 or LRHMDP2_RS12305 or LRHMDP2_RS12300 or LRHMDP2_RS12295

6. 2-aceto-2-hydroxybutanoate synthase, EC 2.2.1.6
   2-Oxobutanoate + H+ + Pyruvate → (S)-2-Aceto-2-hydroxybutanoate + CO2  (cytoplasm)
   Genes: WP_005717161.1

7. D-Lactate Dehydrogenase, EC 1.1.1.28
   D-lactate + NAD+ ⇌ H+ + NADH + Pyruvate  (cytoplasm)
   Genes: LRHMDP2_RS10325 or LRHMDP2_RS05010 or LRHMDP2_RS10325 or LRHMDP2_RS05010

8. pyruvate formate lyase, EC 2.3.1.54
   CoA + Pyruvate → Acetyl-CoA + Formate  (cytoplasm)
   Genes: LRHMDP2_RS00175 or LRHMDP2_RS00170

9. acetaldehyde dehydrogenase (acetylating), EC 1.2.1.10
   Acetaldehyde + CoA + NAD+ ⇌ Acetyl-CoA + H+ + NADH  (cytoplasm)
   Genes: LRHMDP2_RS11245

10. Acetyl-CoA:carbon-dioxide ligase (ADP-forming), EC 6.4.1.2
   Acetyl-CoA + Carboxybiotin-carboxyl-carrier protein → Holocarboxylase (biotin covalent bound to Lys residue of apoC) + Malonyl-CoA  (cytoplasm)
   Genes: LRHMDP2_RS10560 and LRHMDP2_RS10555

11. phosphotransacetylase, EC 2.3.1.8
   Acetyl-CoA + phosphate ⇌ Acetyl phosphate + CoA  (cytoplasm)
   Genes: WP_005715992.1 or LRHMDP2_RS06565

12. acetate kinase, EC 2.7.2.1
   Acetate + ATP ⇌ Acetyl phosphate + ADP  (cytoplasm)
   Genes: LRHMDP2_RS05130 or LRHMDP2_RS10275 or WP_032954371.1 or WP_005716307.1

13. pyruvate oxidase, EC 1.2.2.2
   H2O + Pyruvate + Ubiquinone-8 → Acetate + CO2 + Ubiquinol-8  (cytoplasm)
   Genes: LRHMDP2_RS12225

14. pyruvate oxidase, EC 1.2.3.3
   H+ + O2 + phosphate + Pyruvate → Acetyl phosphate + CO2 + Hydrogen peroxide  (cytoplasm)
   Genes: WP_005684726.1 or LRHMDP2_RS01530 or WP_005715001.1 or LRHMDP2_RS10395 or WP_005717088.1

15. D-Lactate dehydrogenase irreversible, EC 1.1.2.4, 1.1.2.5
   2 Ferricytochrome c + D-lactate → 2 Ferrocytochrome C + 2 H+ + Pyruvate  (cytoplasm)
   Genes: LRHMDP2_RS05010 or LRHMDP2_RS10325

16. S lactate acetaldehyde lyase formate forming
   L-lactate → Acetaldehyde + Formate  (cytoplasm)
   Genes: WP_005685679.1 or LRHMDP2_RS0113575 or LRHMDP2_RS13095

17. D-lactate dehydrogenase, EC 1.1.2.4
   D-lactate + Ubiquinone-8 → Pyruvate + Ubiquinol-8  (cytoplasm)
   Genes: LRHMDP2_RS10325 or LRHMDP2_RS05010

18. L-Lactate dehydrogenase, irreversible
   2 Ferricytochrome c + L-lactate → 2 Ferrocytochrome C + 2 H+ + Pyruvate  (cytoplasm)
   Genes: LRHMDP2_RS08215 or LRHMDP2_RS11895 or WP_005715082.1 or LRHMDP2_RS01245 or EL173_RS12990 or LRHMDP2_RS03180

19. L-Lactate dehydrogenase (ubiquinone), EC 1.1.2.3
   L-lactate + Ubiquinone-8 → Pyruvate + Ubiquinol-8  (cytoplasm)
   Genes: LRHMDP2_RS03180 or LRHMDP2_RS01245 or EL173_RS12990 or LRHMDP2_RS08215 or LRHMDP2_RS11895 or WP_005715082.1

20. L-Lactate dehydrogenase (menaquinone), EC 1.1.2.3
   L-lactate + Menaquinone 8 → Menaquinol 8 + Pyruvate  (cytoplasm)
   Genes: EL173_RS12990 or LRHMDP2_RS01245 or LRHMDP2_RS11895 or LRHMDP2_RS08215 or WP_005715082.1 or LRHMDP2_RS03180